One subsystem of 1946503.0 (lanl/friendlyNets), a genome-scale metabolic model of Faecalibacterium sp. UBA1360: 6 reactions and 6 genes.
The model file names no subsystems; reactions are grouped by the subsystem or pathway that their identifiers have in BiGG, VMH, KEGG or MetaCyc, so a group may be only a fragment of its pathway.

1. (S)-malate hydro-lyase (fumarate-forming), EC 4.2.1.2
   L-Malate <-> H2O + Fumarate  (cytosol)
   Genes: WP_118526597.1 or WP_005937916.1

2. Isocitrate:NADP+ oxidoreductase (decarboxylating), EC 1.1.1.42
   Isocitrate + NADP <-> NADPH + H+ + Oxalosuccinate  (cytosol)
   Genes: WP_118527783.1

3. oxalosuccinate carboxy-lyase (2-oxoglutarate-forming), EC 1.1.1.42, 4.1.1.-
   Oxalosuccinate + H+ -> 2-Oxoglutarate + CO2  (cytosol)
   Genes: WP_118527783.1

4. isocitrate hydro-lyase (cis-aconitate-forming), EC 4.2.1.3
   Isocitrate <-> cis-Aconitate + H2O  (cytosol)
   Genes: WP_097781857.1

5. citrate hydro-lyase (cis-aconitate-forming), EC 4.2.1.3, 4.2.1.4
   Citrate <-> H2O + cis-Aconitate  (cytosol)
   Genes: WP_097781857.1

6. acetyl-CoA:oxaloacetate C-acetyltransferase (thioester-hydrolysing), EC 2.3.3.1, 2.3.3.16, 2.3.3.3
   H2O + Acetyl-CoA + Oxaloacetate -> CoA + H+ + Citrate  (cytosol)
   Genes: WP_118526256.1 or WP_118526651.1

Subsystem: Citrate cycle (TCA cycle)